Zea_mays_SEED_model (dengxiao01/model_contorl): Pentose phosphate pathway
Organism: Zea mays
17 reactions and 15 genes.
The model file names no subsystems; reactions are grouped by the subsystem or pathway that their identifiers have in BiGG, VMH, KEGG or MetaCyc, so a group may be only a fragment of its pathway.

1. ATP D ribose 5 phosphate diphosphotransferase (rxn00770_c0), EC 2.7.6.1
   ATP + ribose-5-phosphate → AMP + H+ + PRPP  (cytosol_0)
   Genes: unknown gene

2. D ribose 5 phosphate aldose ketose isomerase (rxn00777_c0), EC 5.3.1.6
   ribose-5-phosphate ⇌ D-Ribulose5-phosphate  (cytosol_0)
   Genes: LOC100284292 [GRMZM5G891282_T01] or GRMZM2G456086_T01

3. D ribose 5 phosphate aldose ketose isomerase n0 (rxn00777_n0), EC 5.3.1.6
   ribose-5-phosphate ⇌ D-Ribulose5-phosphate  (nucleus_0)
   Genes: LOC100284292 [GRMZM5G891282_T01] or GRMZM2G456086_T01

4. 6-Phospho-D-gluconate:NADP+ 2-oxidoreductase (decarboxylating) (rxn01115_m0), EC 1.1.1.351, 1.1.1.44
   NADP + 6-Phospho-D-gluconate → NADPH + CO2 + D-Ribulose5-phosphate  (mitochondria_0)
   Genes: LOC100856973 [GRMZM2G440208_T01] or LOC541699 [GRMZM2G145715_T01]

5. Sedoheptulose 7 phosphate D glyceraldehyde 3 phosphate glycolaldehyde transferase d0 (rxn01200_d0), EC 2.2.1.1
   Glyceraldehyde3-phosphate + Sedoheptulose7-phosphate ⇌ ribose-5-phosphate + D-Xylulose5-phosphate  (stroma_0)
   Genes: LOC100279513 [GRMZM2G033208_T01] or LOC103646666 [GRMZM2G010494_T01]

6. ATP D ribose 5 phosphate diphosphotransferase d0 (rxn00770_d0), EC 2.7.6.1
   ATP + ribose-5-phosphate → AMP + H+ + PRPP  (stroma_0)
   Genes: unknown gene

7. D ribose 5 phosphate aldose ketose isomerase d0 (rxn00777_d0), EC 5.3.1.6
   ribose-5-phosphate ⇌ D-Ribulose5-phosphate  (stroma_0)
   Genes: LOC100284292 [GRMZM5G891282_T01] or GRMZM2G456086_T01

8. D-Ribulose-5-phosphate 3-epimerase (rxn01116_d0), EC 5.1.3.1
   D-Ribulose5-phosphate ⇌ D-Xylulose5-phosphate  (stroma_0)
   Genes: LOC100283478 [GRMZM2G083102_T02] or LOC100282201 [GRMZM2G178960_T01] or LOC100274365 [GRMZM2G026807_T01]

9. beta D Fructose 6 phosphate D glyceraldehyde 3 phosphate glycolaldehyde transferase d0 (rxn15271_d0), EC 2.2.1.1
   Glyceraldehyde3-phosphate + 6-O-phosphonato-beta-D-fructofuranose ⇌ D-Xylulose5-phosphate + D-Erythrose4-phosphate  (stroma_0)
   Genes: LOC100279513 [GRMZM2G033208_T01] or LOC103646666 [GRMZM2G010494_T01]

10. TRANSALDOL-RXN (rxn29919_d0), EC 2.2.1.2
   Glyceraldehyde3-phosphate + Sedoheptulose7-phosphate ⇌ D-Erythrose4-phosphate + 6-O-phosphonato-beta-D-fructofuranose  (stroma_0)
   Genes: LOC100192890 [GRMZM2G139550_T02] or LOC100284080 [GRMZM2G134256_T01]

11. ATP:D-Gluconate 6-phosphotransferase (rxn01275_c0), EC 2.7.1.12
   ATP + GLCN → ADP + H+ + 6-Phospho-D-gluconate  (cytosol_0)
   Genes: unknown gene

12. 6-Phospho-D-gluconate:NADP+ 2-oxidoreductase (decarboxylating) (rxn01115_c0), EC 1.1.1.351, 1.1.1.44
   NADP + 6-Phospho-D-gluconate → NADPH + CO2 + D-Ribulose5-phosphate  (cytosol_0)
   Genes: LOC100856973 [GRMZM2G440208_T01] or LOC541699 [GRMZM2G145715_T01]

13. 6-Phospho-D-glucono-1,5-lactone lactonohydrolase (rxn01476_c0), EC 3.1.1.31
   H2O + 6-phospho-D-glucono-1-5-lactone ⇌ H+ + 6-Phospho-D-gluconate  (cytosol_0)
   Genes: unknown gene

14. beta-D-Glucose-6-phosphate:NADP+ 1-oxoreductase (rxn01975_c0), EC 1.1.1.49
   NADP + beta-D-Glucose 6-phosphate ⇌ NADPH + H+ + 6-phospho-D-glucono-1-5-lactone  (cytosol_0)
   Genes: LOC100279290 [GRMZM2G177077_T01] or LOC100383765 [GRMZM2G179521_T01] or LOC100383421 [GRMZM2G031107_T02] or GRMZM2G426964_T01

15. beta-D-Glucose-6-phosphate:NADP+ 1-oxoreductase (rxn01975_d0), EC 1.1.1.49
   NADP + beta-D-Glucose 6-phosphate ⇌ NADPH + H+ + 6-phospho-D-glucono-1-5-lactone  (stroma_0)
   Genes: LOC100279290 [GRMZM2G177077_T01] or LOC100383765 [GRMZM2G179521_T01] or LOC100383421 [GRMZM2G031107_T02] or GRMZM2G426964_T01

16. 6-Phospho-D-glucono-1,5-lactone lactonohydrolase (rxn01476_d0), EC 3.1.1.31
   H2O + 6-phospho-D-glucono-1-5-lactone ⇌ H+ + 6-Phospho-D-gluconate  (stroma_0)
   Genes: unknown gene

17. 6-Phospho-D-gluconate:NADP+ 2-oxidoreductase (decarboxylating) (rxn01115_d0), EC 1.1.1.351, 1.1.1.44
   NADP + 6-Phospho-D-gluconate → NADPH + CO2 + D-Ribulose5-phosphate  (stroma_0)
   Genes: LOC100856973 [GRMZM2G440208_T01] or LOC541699 [GRMZM2G145715_T01]